One subsystem of Leptolyngbya_sp.O-77 (paromita98/RECONSTRUCTION-OF-GENOME-SCALE-METABOLIC-MODEL), a genome-scale metabolic model of an organism or community that the file does not name: 7 reactions and 1 gene.

reaction | equation | compartment | EC | gene rule | PMID
Carbamoyl-phosphate:L-ornithine carbamoyltransferase | Carbamoylphosphate + Ornithine → Phosphate + H+ + Citrulline | cytosol | 2.1.3.3 | - | -
trans-4-Hydroxy-L-proline:NAD+ 5-oxidoreductase | NAD + trans-4-Hydroxy-L-proline → 2 H+ + NADH + 3-Hydroxy-L-1-pyrroline-5-carboxylate | cytosol | 1.5.1.2 | NZ_AP017367_1_2927661_2926867 | -
trans-4-Hydroxy-L-proline:NADP+ 5-oxidoreductase | NADP + trans-4-Hydroxy-L-proline → 2 H+ + NADPH + 3-Hydroxy-L-1-pyrroline-5-carboxylate | cytosol | 1.5.1.2 | NZ_AP017367_1_2927661_2926867 | -
L-glutamate 5-semialdehyde dehydratase (spontaneous) | L-Glutamate5-semialdehyde → H2O + H+ + 1-Pyrroline-5-carboxylate | cytosol | - | - | -
L-Proline:NAD+ 5-oxidoreductase | 2 H+ + NADH + 1-Pyrroline-5-carboxylate → NAD + L-Proline | cytosol | 1.5.1.2 | NZ_AP017367_1_2927661_2926867 | -
proline oxidase | L-Proline + Ubiquinone-8 → H+ + 1-Pyrroline-5-carboxylate + Ubiquinol-8 | cytosol | 1.5.1.2 | NZ_AP017367_1_2927661_2926867 | -
L-Proline:NADP+ 5-oxidoreductase | 2 H+ + NADPH + 1-Pyrroline-5-carboxylate → NADP + L-Proline | cytosol | 1.5.1.2 | NZ_AP017367_1_2927661_2926867 | -

Subsystem: PWY-8187